GCA_900200035.1 (dienerlab/2026_strain_course): succinate to cytochrome c oxidase via plastocyanin
Organism: an organism or community that the file does not name
8 reactions and 10 genes.

reaction | equation | compartment | EC | gene rule | PMID
cytochrome c oxidase Complex IV | 8 H+ [cytosol] + O2 [cytosol] + 4 Cytochrome c2+ [cytosol] -> 2 H2O [cytosol] + 4 Cytochrome c3+ [cytosol] + 4 H+ [extracellular space] | several | 7.1.1.9 | (FZTC01000015_1_222 or FZTC01000020_1_258) and (FZTC01000015_1_223 or FZTC01000020_1_259) | -
fumarate reductase | Fumarate + Menaquinol 8 -> Succinate + Menaquinone 8 | cytosol | 1.3.5.1 | FZTC01000010_1_12 and FZTC01000010_1_13 and (FZTC01000010_1_14 or FZTC01000010_1_15 or FZTC01000015_1_664 or FZTC01000022_1_425) | -
fumarate reductase complex (i.e. FRD, involved in anaerobic respiration, repressed in aerobic respiration) | Succinate + Ubiquinone-8 -> Fumarate + Ubiquinol-8 | cytosol | 1.3.5.1 | FZTC01000010_1_12 and FZTC01000010_1_13 and (FZTC01000010_1_14 or FZTC01000010_1_15 or FZTC01000015_1_664 or FZTC01000022_1_425) | -
fumarate reductase | Fumarate + 2-Demethylmenaquinol 8 -> Succinate + 2-Demethylmenaquinone 8 | cytosol | 1.3.5.1 | FZTC01000010_1_12 and FZTC01000010_1_13 and (FZTC01000010_1_14 or FZTC01000010_1_15 or FZTC01000015_1_664 or FZTC01000022_1_425) | -
Succinic dehydrogenase | Succinate + Ubiquinone-6 -> Fumarate + Ubiquinol-6 | cytosol | 1.3.5.1 | FZTC01000010_1_12 and FZTC01000010_1_13 and (FZTC01000010_1_14 or FZTC01000010_1_15 or FZTC01000015_1_664 or FZTC01000022_1_425) | -
fumarate reductase | Fumarate + Menaquinol6 -> Succinate + Menaquinone6 | cytosol | 1.3.5.1 | FZTC01000010_1_12 and FZTC01000010_1_13 and (FZTC01000010_1_14 or FZTC01000010_1_15 or FZTC01000015_1_664 or FZTC01000022_1_425) | -
succinate dehydrogenase (menaquinol 7:0 proton) | Fumarate [cytosol] + mql7 [extracellular space] <-> Succinate [cytosol] + Menaquinone 7 [extracellular space] | several | 1.3.5.1 | FZTC01000010_1_12 and FZTC01000010_1_13 and (FZTC01000010_1_14 or FZTC01000010_1_15 or FZTC01000015_1_664 or FZTC01000022_1_425) | -
succinate dehydrogenase (methylmenaquinol 7: 0proton) | Fumarate [cytosol] + methymenaquinol 7 [extracellular space] -> Succinate [cytosol] + methylmenaquinone 7 [extracellular space] | several | 1.3.5.1 | FZTC01000010_1_12 and FZTC01000010_1_13 and (FZTC01000010_1_14 or FZTC01000010_1_15 or FZTC01000015_1_664 or FZTC01000022_1_425) | -

Genes: FZTC01000010_1_12, FZTC01000010_1_13, FZTC01000010_1_14, FZTC01000010_1_15, FZTC01000015_1_664, FZTC01000022_1_425, FZTC01000015_1_222, FZTC01000020_1_258, FZTC01000015_1_223, FZTC01000020_1_259